Gut microbiome atlas model msp_1007: Benzoate degradation
Organism: [Coprobacillus] sp. CAG:698 (metagenomic species pangenome msp_1007)
4 reactions.
The model file names no subsystems; reactions are grouped by the subsystem or pathway that their identifiers have in BiGG, VMH, KEGG or MetaCyc, so a group may be only a fragment of its pathway.

reaction | equation | compartment | EC | gene rule | PMID
4-hydroxybenzoate,NADPH:oxygen oxidoreductase (1-hydroxylating, | NADPH + O2 + 2 H+ + 4-Hydroxybenzoate → H2O + NADP + CO2 + Quinol | cytosol | 1.14.13.64 | - | -
(S)-3-Hydroxybutanoyl-CoA:NADP+ oxidoreductase | NADPH + H+ + Acetoacetyl-CoA → NADP + (S)-3-Hydroxybutyryl-CoA | cytosol | 1.1.1.157 | - | -
Glutaconyl-1-CoA carboxy-lyase | H+ + Glutaconyl-1-CoA → CO2 + Crotonyl-CoA | cytosol | 4.1.1.70 | - | -
2-Carboxy-2,5-dihydro-5-oxofuran-2-acetate lyase (decyclizing) | 4-Carboxymuconolactone ⇌ H+ + 3-Carboxy-cis,cis-muconate | cytosol | 5.5.1.2 | - | -